Pathway: 2-Oxocarboxylic acid metabolism - Chenopodium album (lamb's quarters)
KEGG pathway calb01210
Organism: Chenopodium album (lamb's quarters)
Projected from a reference pathway through KEGG orthologs, so not all of it need apply to this organism.
Only part of this genome's gene assignments is listed here.
Class: Pathway map

2-Oxocarboxylic acids, also called 2-oxo acids and alpha-keto acids, are the most elementary set of metabolites that includes pyruvate (2-oxopropanoate), 2-oxobutanoate, oxaloacetate (2-oxosuccinate) and 2-oxoglutarate. This diagram illustrates the architecture of chain extension and modification reaction modules for 2-oxocarboxylic acids. The chain extension module RM001 is a tricarboxylic pathway where acetyl-CoA derived carbon is used to extend the chain length by one. The chain modification modules RM002 (including RM032) and RM033, together with a reductive amination step (RC00006 or RC00036), generate basic and branched-chain amino acids, respectively. The modification module RM030 is used in the biosynthesis of glucosinolates, a class of plant secondary metabolites, for conversion to oxime followed by addition of thio-glucose moiety. Furthermore, the chain extension from 2-oxoadipate to 2-oxosuberate is followed by coenzyme B biosynthesis in methonogenic archaea.

## Citrate cycle, first carbon oxidation, oxaloacetate => 2-oxoglutarate (module M00010, partly present)
1. Oxaloacetate + Acetyl-CoA => Citrate. Reaction R00351.
2. Citrate => Isocitrate. Citrate <=> cis-Aconitate + H2O (R01325, EC 4.2.1.3). Catalysed by aconitate hydratase: LOC145570535 (145570535), LOC145570537 (145570537), LOC145616537 (145616537), LOC145617779 (145617779), LOC145623844 (145623844), LOC145623846 (145623846). Then: Isocitrate <=> cis-Aconitate + H2O (R01900, EC 4.2.1.3). Catalysed by aconitate hydratase: LOC145570535, LOC145570537, LOC145616537, LOC145617779, LOC145623844, LOC145623846. Alternatively: Citrate <=> Isocitrate (R01324, EC 4.2.1.3). Catalysed by aconitate hydratase: LOC145570535, LOC145570537, LOC145616537, LOC145617779, LOC145623844, LOC145623846.
3. Isocitrate => 2-Oxoglutarate. Isocitrate + NAD+ <=> 2-Oxoglutarate + CO2 + NADH + H+ (R00709, EC 1.1.1.41). Catalysed by isocitrate dehydrogenase (NAD+): LOC145559148 (145559148), LOC145562483 (145562483), LOC145570514 (145570514), LOC145588410 (145588410), LOC145601121 (145601121), LOC145617209 (145617209), LOC145619190 (145619190), LOC145623901 (145623901), LOC145642652 (145642652).

## Ornithine biosynthesis, glutamate => ornithine (module M00028, partly present)
1. L-Glutamate => N-Acetyl-L-glutamate. Reaction R00259.
2. N-Acetyl-L-glutamate => N-Acetyl-L-glutamate 5-phosphate. ATP + N-Acetyl-L-glutamate <=> ADP + N-Acetyl-L-glutamate 5-phosphate (R02649, EC 2.7.2.8). Catalysed by acetylglutamate kinase: LOC145586780 (145586780).
3. N-Acetyl-L-glutamate 5-phosphate => N-Acetyl-L-glutamate 5-semialdehyde. N-Acetyl-L-glutamate 5-semialdehyde + Orthophosphate + NADP+ <=> N-Acetyl-L-glutamate 5-phosphate + NADPH + H+ (R03443, EC 1.2.1.38). Catalysed by N-acetyl-gamma-glutamyl-phosphate reductase: LOC145582187 (145582187), LOC145609461 (145609461), LOC145630770 (145630770).
4. N-Acetyl-L-glutamate 5-semialdehyde => N-Acetylornithine. Reaction R02283.
5. N-Acetylornithine => L-Ornithine. N-Acetylornithine + H2O <=> Acetate + L-Ornithine (R00669, EC 3.5.1.16). Catalysed by acetylornithine deacetylase: LOC145593876 (145593876).

## Further reactions
  Links 2-Oxoglutarate + L-Phenylalanine and L-Glutamate + Phenylpyruvate. L-Phenylalanine + 2-Oxoglutarate <=> Phenylpyruvate + L-Glutamate (R00694, EC 2.6.1.1). Catalysed by aspartate aminotransferase, mitochondrial: LOC145559873 (145559873), LOC145587803 (145587803), LOC145620798 (145620798).
  Links 2-Oxoglutarate + L-Tyrosine and L-Glutamate + 3-(4-Hydroxyphenyl)pyruvate. L-Tyrosine + 2-Oxoglutarate <=> 3-(4-Hydroxyphenyl)pyruvate + L-Glutamate (R00734, EC 2.6.1.1). Catalysed by aspartate aminotransferase, mitochondrial: LOC145559873, LOC145587803, LOC145620798.
  2-Oxoglutarate => Succinyl-CoA. 2-Oxoglutarate + CoA + NAD+ <=> Succinyl-CoA + CO2 + NADH + H+ (R08549, EC 1.2.1.105). Catalysed by 2-oxoglutarate dehydrogenase E1 component: LOC145558834 (145558834), LOC145560404 (145560404), LOC145562128 (145562128), LOC145589841 (145589841), LOC145600926 (145600926), LOC145619141 (145619141); dihydrolipoyl dehydrogenase: LOC145564534 (145564534), LOC145582990 (145582990), LOC145606847 (145606847), LOC145629983 (145629983), LOC145631963 (145631963).
  2-Oxoadipate => Glutaryl-CoA. 2-Oxoadipate + CoA + NAD+ <=> Glutaryl-CoA + CO2 + NADH + H+ (R01933, EC 1.2.1.-). Catalysed by dihydrolipoyl dehydrogenase: LOC145564534, LOC145582990, LOC145606847, LOC145629983, LOC145631963.
  Pyruvate => Acetyl-CoA. Pyruvate + CoA + NAD+ <=> Acetyl-CoA + CO2 + NADH + H+ (R00209, EC 1.2.1.104). Catalysed by pyruvate dehydrogenase E1 component subunit beta: LOC145567414 (145567414), LOC145581589 (145581589), LOC145585079 (145585079), LOC145597733 (145597733), LOC145600381 (145600381), LOC145601526 (145601526), LOC145611274 (145611274), LOC145613511 (145613511), LOC145629261 (145629261), LOC145636096 (145636096), LOC145636097 (145636097); dihydrolipoyl dehydrogenase: LOC145564534, LOC145582990, LOC145606847, LOC145629983, LOC145631963.
  3-Methyl-2-oxobutanoic acid => 2-Methylpropanoyl-CoA. 3-Methyl-2-oxobutanoic acid + CoA + NAD+ <=> 2-Methylpropanoyl-CoA + CO2 + NADH + H+ (R01210, EC 1.2.1.25). Catalysed by 2-oxoisovalerate dehydrogenase E1 component subunit alpha: LOC145562026 (145562026), LOC145562030 (145562030), LOC145585237 (145585237), LOC145600905 (145600905), LOC145614176 (145614176), LOC145638097 (145638097); dihydrolipoyl dehydrogenase: LOC145564534, LOC145582990, LOC145606847, LOC145629983, LOC145631963.
  (S)-3-Methyl-2-oxopentanoic acid => (S)-2-Methylbutanoyl-CoA. (S)-3-Methyl-2-oxopentanoic acid + CoA + NAD+ <=> (S)-2-Methylbutanoyl-CoA + CO2 + NADH + H+ (R03171, EC 1.2.1.25). Catalysed by 2-oxoisovalerate dehydrogenase E1 component subunit alpha: LOC145562026, LOC145562030, LOC145585237, LOC145600905, LOC145614176, LOC145638097; dihydrolipoyl dehydrogenase: LOC145564534, LOC145582990, LOC145606847, LOC145629983, LOC145631963.
  Oxaloacetate <=> L-Aspartate. L-Aspartate + 2-Oxoglutarate <=> Oxaloacetate + L-Glutamate (R00355, EC 2.6.1.1). Catalysed by aspartate aminotransferase, mitochondrial: LOC145559873, LOC145587803, LOC145620798.
  4-Methyl-2-oxopentanoate => 3-Methylbutanoyl-CoA. 4-Methyl-2-oxopentanoate + CoA + NAD+ <=> 3-Methylbutanoyl-CoA + CO2 + NADH + H+ (R01651, EC 1.2.1.25). Catalysed by 2-oxoisovalerate dehydrogenase E1 component subunit alpha: LOC145562026, LOC145562030, LOC145585237, LOC145600905, LOC145614176, LOC145638097; dihydrolipoyl dehydrogenase: LOC145564534, LOC145582990, LOC145606847, LOC145629983, LOC145631963.
  L-Alanine <=> Pyruvate. L-Alanine + Glyoxylate <=> Pyruvate + Glycine (R00369, EC 2.6.1.44). Catalysed by alanine-glyoxylate transaminase / serine-glyoxylate transaminase / serine-pyruvate transaminase: LOC145574211 (145574211), LOC145604555 (145604555), LOC145628487 (145628487).
